One subsystem of workspaceWorkingMsiModel25Aug (franciscozorrilla/Chalmers-iGEM2018), a genome-scale metabolic model of an organism or community that the file does not name: 25 reactions and 20 genes.

1. HMR_5258
   albumin + 304 ATP + 304 H2O -> 304 ADP + 63 alanine + 27 arginine + 17 asparagine + 36 aspartate + 35 cysteine + 62 glutamate + 20 glutamine + 13 glycine + 16 histidine + 9 isoleucine + 64 leucine + 60 lysine + 7 methionine + 35 phenylalanine + 304 Pi + 24 proline + 28 serine + 29 threonine + 2 tryptophan + 19 tyrosine + 43 valine  (system)
   Genes: CTSA or CTSG or LGMN or CTSZ or CTSH or CTSC or CTSD or NAPSA or CTSL or CTSV or CTSK or CTSS or CTSB or TPP1 or CTSW or CTSF or CTSE or CTSO

2. HMR_5260
   antichymotrypsin + 211 ATP + 211 H2O -> 211 ADP + 34 alanine + 16 arginine + 19 asparagine + 25 aspartate + 3 cysteine + 29 glutamate + 17 glutamine + 16 glycine + 9 histidine + 20 isoleucine + 59 leucine + 26 lysine + 14 methionine + 25 phenylalanine + 211 Pi + 16 proline + 30 serine + 29 threonine + 3 tryptophan + 9 tyrosine + 24 valine  (system)
   Genes: CTSA or CTSG or LGMN or CTSZ or CTSH or CTSC or CTSD or NAPSA or CTSL or CTSV or CTSK or CTSS or CTSB or TPP1 or CTSW or CTSF or CTSE or CTSO

3. HMR_5262
   antitrypsin + 209 ATP + 209 H2O -> 209 ADP + 26 alanine + 7 arginine + 19 asparagine + 24 aspartate + 3 cysteine + 32 glutamate + 18 glutamine + 24 glycine + 13 histidine + 20 isoleucine + 51 leucine + 34 lysine + 10 methionine + 27 phenylalanine + 209 Pi + 19 proline + 25 serine + 30 threonine + 3 tryptophan + 6 tyrosine + 27 valine  (system)
   Genes: CTSA or CTSG or LGMN or CTSZ or CTSH or CTSC or CTSD or NAPSA or CTSL or CTSV or CTSK or CTSS or CTSB or TPP1 or CTSW or CTSF or CTSE or CTSO

4. HMR_5264
   apoB100 + 2280 ATP + 2280 H2O -> 2280 ADP + 275 alanine + 150 arginine + 247 asparagine + 233 aspartate + 25 cysteine + 298 glutamate + 230 glutamine + 207 glycine + 115 histidine + 285 isoleucine + 533 leucine + 357 lysine + 79 methionine + 224 phenylalanine + 2280 Pi + 171 proline + 392 serine + 300 threonine + 37 tryptophan + 151 tyrosine + 252 valine  (system)
   Genes: CTSA or CTSG or LGMN or CTSZ or CTSH or CTSC or CTSD or NAPSA or CTSL or CTSV or CTSK or CTSS or CTSB or TPP1 or CTSW or CTSF or CTSE or CTSO

5. HMR_5266
   apo-[ACP] + 62 ATP + 62 H2O -> 62 ADP + 11 alanine + 9 arginine + asparagine + 8 aspartate + 2 cysteine + 5 glutamate + 7 glutamine + 6 glycine + histidine + 4 isoleucine + 20 leucine + 4 lysine + 5 methionine + 3 phenylalanine + 62 Pi + 9 proline + 8 serine + 6 threonine + 4 tyrosine + 11 valine  (system)

6. HMR_5267
   43 ATP + 43 H2O + mitoApo-[ACP] -> 43 ADP + 3 alanine + arginine + asparagine + 13 aspartate + cysteine + 9 glutamate + 3 glutamine + 3 glycine + histidine + 8 isoleucine + 10 leucine + 7 lysine + 5 methionine + 3 phenylalanine + 43 Pi + 5 proline + 3 serine + threonine + 4 tyrosine + 6 valine  (system)

7. HMR_5268
   apoC1 + 41 ATP + 41 H2O -> 41 ADP + 5 alanine + 4 arginine + asparagine + 4 aspartate + 8 glutamate + 3 glutamine + 3 glycine + 4 isoleucine + 12 leucine + 9 lysine + 2 methionine + 4 phenylalanine + 41 Pi + 4 proline + 9 serine + 3 threonine + tryptophan + 7 valine  (system)

8. HMR_5269
   apoC2 + 50 ATP + 50 H2O -> 50 ADP + 7 alanine + 2 arginine + asparagine + 4 aspartate + 8 glutamate + 8 glutamine + 5 glycine + isoleucine + 15 leucine + 6 lysine + 3 methionine + 4 phenylalanine + 50 Pi + 5 proline + 9 serine + 10 threonine + tryptophan + 5 tyrosine + 7 valine  (system)

9. HMR_5270
   apoC3 + 49 ATP + 49 H2O -> 49 ADP + 15 alanine + 4 arginine + 7 aspartate + 5 glutamate + 6 glutamine + 3 glycine + histidine + 11 leucine + 6 lysine + 3 methionine + 4 phenylalanine + 49 Pi + 3 proline + 12 serine + 5 threonine + 3 tryptophan + 2 tyrosine + 9 valine  (system)

10. HMR_5271
   1337 ATP + fibrinogen + 1337 H2O -> 1337 ADP + 134 alanine + 134 arginine + 138 asparagine + 176 aspartate + 48 cysteine + 186 glutamate + 110 glutamine + 262 glycine + 62 histidine + 104 isoleucine + 166 leucine + 154 lysine + 48 methionine + 98 phenylalanine + 1337 Pi + 114 proline + 278 serine + 182 threonine + 60 tryptophan + 98 tyrosine + 122 valine  (system)
   Genes: CTSA or CTSG or LGMN or CTSZ or CTSH or CTSC or CTSD or NAPSA or CTSL or CTSV or CTSK or CTSS or CTSB or TPP1 or CTSW or CTSF or CTSE or CTSO

11. HMR_5273
   203 ATP + 203 H2O + haptoglobin -> 203 ADP + 30 alanine + 9 arginine + 21 asparagine + 25 aspartate + 12 cysteine + 25 glutamate + 17 glutamine + 31 glycine + 13 histidine + 18 isoleucine + 31 leucine + 35 lysine + 5 methionine + 8 phenylalanine + 203 Pi + 21 proline + 18 serine + 22 threonine + 8 tryptophan + 21 tyrosine + 36 valine  (system)
   Genes: CTSA or CTSG or LGMN or CTSZ or CTSH or CTSC or CTSD or NAPSA or CTSL or CTSV or CTSK or CTSS or CTSB or TPP1 or CTSW or CTSF or CTSE or CTSO

12. HMR_5275
   405 ATP + 405 H2O + plasminogen -> 405 ADP + 37 alanine + 42 arginine + 40 asparagine + 36 aspartate + 48 cysteine + 56 glutamate + 31 glutamine + 62 glycine + 24 histidine + 22 isoleucine + 48 leucine + 49 lysine + 11 methionine + 21 phenylalanine + 405 Pi + 69 proline + 56 serine + 61 threonine + 19 tryptophan + 30 tyrosine + 48 valine  (system)
   Genes: CTSA or CTSG or LGMN or CTSZ or CTSH or CTSC or CTSD or NAPSA or CTSL or CTSV or CTSK or CTSS or CTSB or TPP1 or CTSW or CTSF or CTSE or CTSO

13. HMR_5277
   311 ATP + 311 H2O + prothrombin -> 311 ADP + 42 alanine + 44 arginine + 25 asparagine + 35 aspartate + 26 cysteine + 51 glutamate + 26 glutamine + 49 glycine + 13 histidine + 22 isoleucine + 51 leucine + 29 lysine + 9 methionine + 21 phenylalanine + 311 Pi + 33 proline + 38 serine + 36 threonine + 14 tryptophan + 21 tyrosine + 37 valine  (system)
   Genes: CTSA or CTSG or LGMN or CTSZ or CTSH or CTSC or CTSD or NAPSA or CTSL or CTSV or CTSK or CTSS or CTSB or TPP1 or CTSW or CTSF or CTSE or CTSO

14. HMR_5279
   m00186c + 349 ATP + 349 H2O -> 349 ADP + 61 alanine + 27 arginine + 34 asparagine + 45 aspartate + 40 cysteine + 42 glutamate + 17 glutamine + 52 glycine + 19 histidine + 15 isoleucine + 65 leucine + 58 lysine + 10 methionine + 28 phenylalanine + 349 Pi + 32 proline + 41 serine + 30 threonine + 8 tryptophan + 26 tyrosine + 48 valine  (system)
   Genes: CTSA or CTSG or LGMN or CTSZ or CTSH or CTSC or CTSD or NAPSA or CTSL or CTSV or CTSK or CTSS or CTSB or TPP1 or CTSW or CTSF or CTSE or CTSO

15. HMR_5281
   apoE + 158 ATP + 158 H2O -> 158 ADP + 39 alanine + 34 arginine + asparagine + 11 aspartate + 2 cysteine + 40 glutamate + 32 glutamine + 18 glycine + 2 histidine + 2 isoleucine + 41 leucine + 13 lysine + 8 methionine + 4 phenylalanine + 158 Pi + 8 proline + 14 serine + 12 threonine + 8 tryptophan + 4 tyrosine + 24 valine  (system)
   Genes: CTSA or CTSG or LGMN or CTSZ or CTSH or CTSC or CTSD or NAPSA or CTSL or CTSV or CTSK or CTSS or CTSB or TPP1 or CTSW or CTSF or CTSE or CTSO

16. HMR_5283
   apoA1 + 133 ATP + 133 H2O -> 133 ADP + 23 alanine + 17 arginine + 5 asparagine + 16 aspartate + 30 glutamate + 19 glutamine + 11 glycine + 6 histidine + 41 leucine + 22 lysine + 4 methionine + 8 phenylalanine + 133 Pi + 10 proline + 16 serine + 12 threonine + 5 tryptophan + 7 tyrosine + 15 valine  (system)
   Genes: CTSA or CTSG or LGMN or CTSZ or CTSH or CTSC or CTSD or NAPSA or CTSL or CTSV or CTSK or CTSS or CTSB or TPP1 or CTSW or CTSF or CTSE or CTSO

17. HMR_5285
   142 ATP + 142 H2O + STAR -> 142 ADP + 21 alanine + 20 arginine + 11 asparagine + 10 aspartate + 5 cysteine + 22 glutamate + 17 glutamine + 21 glycine + 6 histidine + 10 isoleucine + 31 leucine + 19 lysine + 12 methionine + 6 phenylalanine + 142 Pi + 12 proline + 20 serine + 12 threonine + 5 tryptophan + 4 tyrosine + 21 valine  (system)
   Genes: CTSA or CTSG or LGMN or CTSZ or CTSH or CTSC or CTSD or NAPSA or CTSL or CTSV or CTSK or CTSS or CTSB or TPP1 or CTSW or CTSF or CTSE or CTSO

18. HMR_5286
   96 ATP + GM2A + 96 H2O -> 96 ADP + 10 alanine + 4 arginine + 3 asparagine + 9 aspartate + 8 cysteine + 11 glutamate + 4 glutamine + 13 glycine + 3 histidine + 12 isoleucine + 28 leucine + 11 lysine + 4 methionine + 5 phenylalanine + 96 Pi + 19 proline + 20 serine + 10 threonine + 3 tryptophan + 4 tyrosine + 12 valine  (system)
   Genes: CTSA or CTSG or LGMN or CTSZ or CTSH or CTSC or CTSD or NAPSA or CTSL or CTSV or CTSK or CTSS or CTSB or TPP1 or CTSW or CTSF or CTSE or CTSO

19. HMR_5287
   apocytochrome-C + 162 ATP + 162 H2O -> 162 ADP + 38 alanine + 23 arginine + 5 asparagine + 14 aspartate + 6 cysteine + 15 glutamate + 7 glutamine + 28 glycine + 10 histidine + 6 isoleucine + 37 leucine + 14 lysine + 14 methionine + 10 phenylalanine + 162 Pi + 26 proline + 25 serine + 10 threonine + 3 tryptophan + 14 tyrosine + 20 valine  (system)
   Genes: CTSA or CTSG or LGMN or CTSZ or CTSH or CTSC or CTSD or NAPSA or CTSL or CTSV or CTSK or CTSS or CTSB or TPP1 or CTSW or CTSF or CTSE or CTSO

20. HMR_5288, EC 4.2.1.134
   175 ATP + glycogenin + 175 H2O -> 175 ADP + 22 alanine + 12 arginine + 12 asparagine + 26 aspartate + 6 cysteine + 15 glutamate + 14 glutamine + 18 glycine + 9 histidine + 12 isoleucine + 39 leucine + 18 lysine + 8 methionine + 20 phenylalanine + 175 Pi + 15 proline + 31 serine + 25 threonine + 7 tryptophan + 13 tyrosine + 28 valine  (system)
   Genes: HACD1 or HACD2

21. HMR_5289
   234 ATP + 234 H2O + PPARA -> 234 ADP + 31 alanine + 19 arginine + 19 asparagine + 27 aspartate + 19 cysteine + 34 glutamate + 16 glutamine + 28 glycine + 13 histidine + 29 isoleucine + 47 leucine + 33 lysine + 15 methionine + 22 phenylalanine + 234 Pi + 20 proline + 37 serine + 18 threonine + 14 tyrosine + 27 valine  (system)
   Genes: CTSA or CTSG or LGMN or CTSZ or CTSH or CTSC or CTSD or NAPSA or CTSL or CTSV or CTSK or CTSS or CTSB or TPP1 or CTSW or CTSF or CTSE or CTSO

22. HMR_5290
   apoB48 + 2281 ATP + 2281 H2O -> 2281 ADP + 276 alanine + 150 arginine + 245 asparagine + 234 aspartate + 24 cysteine + 297 glutamate + 231 glutamine + 207 glycine + 114 histidine + 287 isoleucine + 536 leucine + 356 lysine + 79 methionine + 224 phenylalanine + 2281 Pi + 171 proline + 393 serine + 299 threonine + 37 tryptophan + 153 tyrosine + 250 valine  (system)
   Genes: CTSA or CTSG or LGMN or CTSZ or CTSH or CTSC or CTSD or NAPSA or CTSL or CTSV or CTSK or CTSS or CTSB or TPP1 or CTSW or CTSF or CTSE or CTSO

23. HMR_5291
   237 ATP + 237 H2O + LPL -> 237 ADP + 34 alanine + 22 arginine + 20 asparagine + 22 aspartate + 10 cysteine + 31 glutamate + 13 glutamine + 32 glycine + 16 histidine + 25 isoleucine + 38 leucine + 35 lysine + 7 methionine + 21 phenylalanine + 237 Pi + 20 proline + 43 serine + 25 threonine + 9 tryptophan + 17 tyrosine + 35 valine  (system)

24. HMR_9817
   52 ATP + 52 H2O + thioredoxin -> 52 ADP + 8 alanine + 3 asparagine + 7 aspartate + 5 cysteine + 10 glutamate + 5 glutamine + 5 glycine + histidine + 4 isoleucine + 6 leucine + 12 lysine + 3 methionine + 9 phenylalanine + 52 Pi + 3 proline + 7 serine + 4 threonine + tryptophan + tyrosine + 11 valine  (system)

25. HMR_9818
   83 ATP + 83 H2O + mitothioredoxin -> 83 ADP + 11 alanine + 9 arginine + 4 asparagine + 12 aspartate + 3 cysteine + 6 glutamate + 10 glutamine + 10 glycine + 3 histidine + 9 isoleucine + 15 leucine + 11 lysine + 4 methionine + 6 phenylalanine + 83 Pi + 12 proline + 8 serine + 12 threonine + 2 tryptophan + 2 tyrosine + 17 valine  (system)

Subsystem: Protein degradation